# Cardiolipin Biosynthesis CL(a-13:0/a-13:0/i-21:0/a-25:0)[rac] (SMP0408136)

Organism: Mus musculus
Category: Metabolite Pathway / Metabolic

## Summary
Cardiolipin (CL) is an important component of the inner mitochondrial membrane where it constitutes about 20% of the total lipid composition. It is essential for the optimal function of numerous enzymes that are involved in mitochondrial energy metabolism (Wikipedia). Cardiolipin biosynthesis occurs mainly in the mitochondria, but there also exists an alternative synthesis route for CDP-diacylglycerol that takes place in the endoplasmic reticulum. This second route may supplement this pathway. All membrane-localized enzymes are coloured dark green in the image. First, dihydroxyacetone phosphate (or glycerone phosphate) from glycolysis is used by the cytosolic enzyme glycerol-3-phosphate dehydrogenase [NAD(+)] to synthesize sn-glycerol 3-phosphate. Second, the mitochondrial outer membrane enzyme glycerol-3-phosphate acyltransferase esterifies an acyl-group to the sn-1 position of sn-glycerol 3-phosphate to form 1-acyl-sn-glycerol 3-phosphate (lysophosphatidic acid or LPA). Third, the enzyme 1-acyl-sn-glycerol-3-phosphate acyltransferase converts LPA into phosphatidic acid (PA or 1,2-diacyl-sn-glycerol 3-phosphate) by esterifying an acyl-group to the sn-2 position of the glycerol backbone. PA is then transferred to the inner mitochondrial membrane to continue cardiolipin synthesis. Fourth, magnesium-dependent phosphatidate cytidylyltransferase catalyzes the conversion of PA into CDP-diacylglycerol. Fifth, CDP-diacylglycerol--glycerol-3-phosphate 3-phosphatidyltransferase synthesizes phosphatidylglycerophosphate (PGP). Sixth, phosphatidylglycerophosphatase and protein-tyrosine phosphatase dephosphorylates PGP to form phosphatidylglycerol (PG). Last, cardiolipin synthase catalyzes the synthesis of cardiolipin by transferring a phosphatidyl group from a second CDP-diacylglycerol to PG. It requires a divalent metal cation cofactor.

## Reactions among these elements
1. Dihydroxyacetone phosphate + NADH => Glycerol 3-phosphate + NAD; enzyme: Glycerol-3-phosphate dehydrogenase [NAD(+)], cytoplasmic (Gpd1)
2. Anteisotridecanoyl-CoA + Glycerol 3-phosphate => Coenzyme A + LysoPA(a-13:0/0:0); enzyme: Glycerol-3-phosphate acyltransferase
3. LysoPA(a-13:0/0:0) + Anteisotridecanoyl-CoA => PA(a-13:0/a-13:0) + Coenzyme A; enzyme: 1-Acyl-sn-glycerol-3-phosphate acyltransferase epsilon
4. Cytidine triphosphate + PA(a-13:0/a-13:0) => Pyrophosphate + CDP-DG(a-13:0/a-13:0); enzyme: Phosphatidate cytidylyltransferase 2
5. CDP-DG(a-13:0/a-13:0) + Glycerol 3-phosphate => PGP(a-13:0/a-13:0) + Cytidine monophosphate; enzyme: CDP-diacylglycerol--glycerol-3-phosphate 3-phosphatidyltransferase, mitochondrial

## Proteins
Glycerol-3-phosphate dehydrogenase [NAD(+)], cytoplasmic (Gpd1, P13707); Glycerol-3-phosphate dehydrogenase [NAD(+)], cytoplasmic (Gpd1, Q5DTS5); 1-Acyl-sn-glycerol-3-phosphate acyltransferase epsilon (Agpat5, Q9D1E8); 1-acyl-sn-glycerol-3-phosphate acyltransferase epsilon (Agpat5, Q8CGN6); Phosphatidate cytidylyltransferase 2 (Cds2, Q99L43); Phosphatidate cytidylyltransferase 2 (Cds2, Q6NSU1); CDP-diacylglycerol--glycerol-3-phosphate 3-phosphatidyltransferase, mitochondrial (Pgs1, Q8BHF7); CDP-diacylglycerol--glycerol-3-phosphate 3-phosphatidyltransferase, mitochondrial (Pgs1, Q8R4R7); Phosphatidylglycerophosphatase and protein-tyrosine phosphatase 1 (Ptpmt1, Q66GT5); Phosphatidylglycerophosphatase and protein-tyrosine phosphatase 1 (Ptpmt1, Q9D622); Glycerol-3-phosphate acyltransferase; Cardiolipin synthase

## Genes in the diagram
Gpam, Crls1

## Metabolites
Anteisotridecanoyl-CoA; CDP-DG(a-13:0/a-13:0); CDP-DG(i-21:0/a-25:0); Coenzyme A; Cytidine monophosphate; Cytidine triphosphate; Dihydroxyacetone phosphate; Glycerol 3-phosphate; Hydrogen Ion; LysoPA(a-13:0/0:0); NAD; NADH; PA(a-13:0/a-13:0); PG(16:0/16:0); PGP(a-13:0/a-13:0); Phosphate; Pyrophosphate; Water

## References
PMID 3027100, PMID 3755721, PMID 3015943, PMID 1721057, PMID 16682971, PMID 16141072